# Cardiolipin Biosynthesis CL(a-13:0/i-21:0/i-14:0/i-22:0)[rac] (SMP0482297)

Organism: Homo sapiens
Category: Metabolite Pathway / Metabolic

## Description
Cardiolipin (CL) is an important component of the inner mitochondrial membrane where it constitutes about 20% of the total lipid composition. It is essential for the optimal function of numerous enzymes that are involved in mitochondrial energy metabolism (Wikipedia). Cardiolipin biosynthesis occurs mainly in the mitochondria, but there also exists an alternative synthesis route for CDP-diacylglycerol that takes place in the endoplasmic reticulum. This second route may supplement this pathway. All membrane-localized enzymes are coloured dark green in the image. First, dihydroxyacetone phosphate (or glycerone phosphate) from glycolysis is used by the cytosolic enzyme glycerol-3-phosphate dehydrogenase [NAD(+)] to synthesize sn-glycerol 3-phosphate. Second, the mitochondrial outer membrane enzyme glycerol-3-phosphate acyltransferase esterifies an acyl-group to the sn-1 position of sn-glycerol 3-phosphate to form 1-acyl-sn-glycerol 3-phosphate (lysophosphatidic acid or LPA). Third, the enzyme 1-acyl-sn-glycerol-3-phosphate acyltransferase converts LPA into phosphatidic acid (PA or 1,2-diacyl-sn-glycerol 3-phosphate) by esterifying an acyl-group to the sn-2 position of the glycerol backbone. PA is then transferred to the inner mitochondrial membrane to continue cardiolipin synthesis. Fourth, magnesium-dependent phosphatidate cytidylyltransferase catalyzes the conversion of PA into CDP-diacylglycerol. Fifth, CDP-diacylglycerol--glycerol-3-phosphate 3-phosphatidyltransferase synthesizes phosphatidylglycerophosphate (PGP). Sixth, phosphatidylglycerophosphatase and protein-tyrosine phosphatase dephosphorylates PGP to form phosphatidylglycerol (PG). Last, cardiolipin synthase catalyzes the synthesis of cardiolipin by transferring a phosphatidyl group from a second CDP-diacylglycerol to PG. It requires a divalent metal cation cofactor.

## Reactions among these elements
1. Dihydroxyacetone phosphate + NADH => Glycerol 3-phosphate + NAD; catalysed by Glycerol-3-phosphate dehydrogenase [NAD(+)], cytoplasmic (GPD1)
2. Anteisotridecanoyl-CoA + Glycerol 3-phosphate => Coenzyme A + LysoPA(a-13:0/0:0); catalysed by Glycerol-3-phosphate acyltransferase (GPAM)
3. LysoPA(a-13:0/0:0) + Isoheneicosanoyl-CoA => PA(a-13:0/i-21:0) + Coenzyme A; catalysed by 1-Acyl-sn-glycerol-3-phosphate acyltransferase epsilon (AGPAT5)
4. Cytidine triphosphate + PA(a-13:0/i-21:0) => Pyrophosphate + CDP-DG(a-13:0/i-21:0); catalysed by Phosphatidate cytidylyltransferase 2 (CDS2)
5. CDP-DG(a-13:0/i-21:0) + Glycerol 3-phosphate => PGP(a-13:0/i-21:0) + Cytidine monophosphate; catalysed by CDP-diacylglycerol--glycerol-3-phosphate 3-phosphatidyltransferase, mitochondrial (PGS1)

## Proteins
Glycerol-3-phosphate dehydrogenase [NAD(+)], cytoplasmic (GPD1, P21695); 1-Acyl-sn-glycerol-3-phosphate acyltransferase epsilon (AGPAT5, Q9NUQ2); Phosphatidate cytidylyltransferase 2 (CDS2, O95674); CDP-diacylglycerol--glycerol-3-phosphate 3-phosphatidyltransferase, mitochondrial (PGS1, Q32NB8); Phosphatidylglycerophosphatase and protein-tyrosine phosphatase 1 (PTPMT1, Q8WUK0); Cardiolipin synthase (CRLS1, Q9UJA2); Glycerol-3-phosphate acyltransferase

## Genes in the diagram
GPAM

## Metabolites
Anteisotridecanoyl-CoA; CDP-DG(a-13:0/i-21:0); CDP-DG(i-14:0/i-22:0); Coenzyme A; Cytidine monophosphate; Cytidine triphosphate; Dihydroxyacetone phosphate; Glycerol 3-phosphate; Hydrogen Ion; Isoheneicosanoyl-CoA; LysoPA(a-13:0/0:0); NAD; NADH; PA(a-13:0/i-21:0); PG(16:0/16:0); PGP(a-13:0/i-21:0); Phosphate; Pyrophosphate; Water

## References
PMID 16678169, PMID 21173190, PMID 22409430, PMID 16460752, PMID 18238778, PMID 24549054, PMID 7772607, PMID 14702039, PMID 17974005